# Streptomycin biosynthesis - Rickettsia rickettsii Colombia
KEGG pathway rrc00521
Organism: Rickettsia rickettsii Colombia (Prokaryotes > Bacteria > Alphaproteobacteria > Rickettsia)
Derived from the reference map by orthology, which does not show that the pathway is active here.
Class: Metabolism > Biosynthesis of other secondary metabolites

Reactions
- dTDP-4-dehydro-beta-L-rhamnose => dTDP-L-rhamnose. dTDP-L-rhamnose + NADP+ <=> dTDP-4-dehydro-beta-L-rhamnose + NADPH + H+ (R02777, EC 1.1.1.133). Catalysed by dTDP-4-dehydrorhamnose reductase: RPL_02570.
- 1D-myo-Inositol 3-phosphate => myo-Inositol. 1D-myo-Inositol 3-phosphate + H2O <=> myo-Inositol + Orthophosphate (R01187, EC 3.1.3.25). Catalysed by myo-inositol-1(or 4)-monophosphatase: RPL_01825.
